One subsystem of Path2Models BMID000000140568, a genome-scale metabolic model of Synechococcus sp. (strain RCC307): 19 reactions and 20 genes.
The model assigns no subsystems; reactions are grouped by the KEGG pathway of their KEGG reaction, so a group may be only a fragment of its pathway. Arrows are two-way because the pipeline did not curate directions.

- H2O + cis-aconitate(3-) <-> isocitrate(3-) in the intracellular. isocitrate hydro-lyase (cis-aconitate-forming) (EC 4.2.1.3), encoded by SynRCC307_2508.
- H2O + cis-aconitate(3-) <-> citrate in the intracellular. citrate hydro-lyase (cis-aconitate-forming) (EC 4.2.1.3, 4.2.1.4), encoded by SynRCC307_2508.
- H2O + acetyl-CoA(4-) + oxaloacetate <-> H(+) + CoA + citrate in the intracellular. acetyl-CoA:oxaloacetate C-acetyltransferase (thioester-hydrolysing) (EC 2.3.3.1, 2.3.3.3, 4.1.3.7), encoded by SynRCC307_2276.
- H(+) + L-glutamine zwitterion + ADP + phosphate <-> NH4(+) + ATP + L-glutamate in the intracellular. L-Glutamate:ammonia ligase (ADP-forming) (EC 6.3.1.2), encoded by SynRCC307_1296.
- 2-oxoglutarate + glycine <-> glyoxylate + L-glutamate in the intracellular. Glycine:2-oxoglutarate aminotransferase (EC 2.6.1.4, 2.6.1.44), encoded by SynRCC307_1294.
- 2 H(+) + 2 reduced ferredoxin + 2-oxoglutarate + L-glutamine zwitterion <-> 2 oxidized ferredoxin + 2 L-glutamate in the intracellular. L-glutamate:ferredoxin oxidoreductase (transaminating) (EC 1.4.7.1), encoded by SynRCC307_2164.
- L-serine + glyoxylate <-> glycine + 3-hydroxypyruvate in the intracellular. L-Serine:glyoxylate aminotransferase (EC 2.6.1.45), encoded by SynRCC307_1294 or SynRCC307_2328.
- (6R)-5,10-methylenetetrahydrofolate + H2O + glycine <-> L-serine + (6S)-5,6,7,8-tetrahydrofolate in the intracellular. 5,10-Methylenetetrahydrofolate:glycine hydroxymethyltransferase (EC 2.1.2.1), encoded by SynRCC307_2328 or SynRCC307_2437.
- H2O + 10-formyltetrahydrofolate(2-) <-> H(+) + formate + (6S)-5,6,7,8-tetrahydrofolate in the intracellular. 10-Formyltetrahydrofolate amidohydrolase (EC 3.5.1.10), encoded by SynRCC307_2512.
- H2O + N-formyl-L-aspartate(2-) <-> formate + L-aspartate(1-) in the intracellular. N-Formyl-L-aspartate amidohydrolase (EC 3.5.1.15, 3.5.1.8), encoded by SynRCC307_0357.
- glycine + (6S)-5,6,7,8-tetrahydrofolate + NAD(+) <-> NADH(2-) + CO(2) + NH4(+) + (6R)-5,10-methylenetetrahydrofolate in the intracellular. glycine synthase (EC 1.4.4.2, 1.8.1.4, 2.1.2.10), encoded by SynRCC307_2391 or SynRCC307_2437.
- H(+) + NADH(2-) + glyoxylate <-> glycolate + NAD(+) in the intracellular. Glycolate:NAD+ oxidoreductase (EC 1.1.1.26, 1.1.1.29, 1.1.1.79), encoded by SynRCC307_0146 or SynRCC307_0148 or SynRCC307_1647.
- hydrogen peroxide + glyoxylate <-> glycolate + dioxygen in the intracellular. Glycolate:oxygen 2-oxidoreductase (EC 1.1.3.-, 1.1.3.15), encoded by SynRCC307_0146 or SynRCC307_0148 or SynRCC307_1647.
- H2O + 2-phosphonatoglycolate(3-) <-> glycolate + phosphate in the intracellular. 2-Phosphoglycolate phosphohydrolase (EC 3.1.3.18), encoded by SynRCC307_0414.
- H(+) + NADPH + glyoxylate <-> glycolate + NADP(+) in the intracellular. glycolate:NADP+ oxidoreductase (EC 1.1.1.26, 1.1.1.79), encoded by SynRCC307_0146 or SynRCC307_0148 or SynRCC307_1647.
- AH2 + glyoxylate <-> glycolate + an oxidized electron acceptor in the intracellular. glycolate:acceptor 2-oxidoreductase (EC 1.1.99.14), encoded by SynRCC307_0146 or SynRCC307_0148 or SynRCC307_1647.
- 2 H(+) + 3-phospho-D-glycerate + 2-phosphonatoglycolate(3-) <-> D-ribulose 1,5-bisphosphate(4-) + dioxygen in the intracellular. D-Ribulose 1,5-bisphosphate oxygenase (EC 4.1.1.-, 4.1.1.39), encoded by SynRCC307_0819 or SynRCC307_0820 or SynRCC307_0089 or SynRCC307_2421.
- pyruvate + glyoxylate <-> 4-hydroxy-2-oxoglutarate(2-) in the intracellular. 4-hydroxy-2-oxoglutarate glyoxylate-lyase (pyruvate-forming) (EC 4.1.1.3, 4.1.2.14, 4.1.3.16), encoded by SynRCC307_2192.
- H(+) + 3-phospho-D-glycerate + ADP <-> D-glycerate + ATP in the intracellular. ATP:(R)-glycerate 3-phosphotransferase (EC 2.7.1.31), encoded by SynRCC307_0485.

Subsystem: Glyoxylate and dicarboxylate metabolism